Galactose metabolism in Streptococcus agalactiae NEM316
Subsystem of AGORA2 Streptococcus agalactiae NEM316, a genome-scale metabolic model of Streptococcus agalactiae NEM316, version 2.01. It holds 9 reactions and 14 genes.

1. 6-phospho-beta-galactosidase (6PGALSZ2i), EC 3.2.1.85
   H2O + Lactose 6-phosphate <-> 6-Phospho-D-galactose + beta D-glucose  (cytosol)
   Genes: GBS_RS07015 or WP_000169238.1

2. galactose-6-phosphate isomerase (GAL6PI), EC 5.3.1.26
   6-Phospho-D-galactose <-> D-Tagatose 6-phosphate  (cytosol)
   Genes: (GBS_RS09990 or GBS_RS07050) or (GBS_RS07045 or GBS_RS09985)

3. 2-dehydro-3-deoxy-6-phosphogalactonate aldolase (DDPGALA), EC 4.1.2.21
   2-Dehydro-3-deoxy-D-galactonate 6-phosphate <-> Glyceraldehyde 3-phosphate + Pyruvate  (cytosol)
   Genes: GBS_RS06280 or WP_000358072.1

4. Tagatose-bisphosphate aldolase (TGBPA), EC 4.1.2.40
   D-Tagatose 1,6-biphosphate <-> Dihydroxyacetone phosphate + Glyceraldehyde 3-phosphate  (cytosol)
   Genes: GBS_RS07035 or GBS_RS09975

5. Galactokinase (GALK), EC 2.7.1.6
   ATP + D-Galactose -> ADP + D-galactopyranose 1-phosphate + H+  (cytosol)

6. Galactose-1-Phosphate Uridylyltransferase (GALT), EC 2.7.7.10, 2.7.7.64
   D-galactopyranose 1-phosphate + H+ + UTP <-> Diphosphate + UDP-D-galactose(2-)  (cytosol)
   Genes: GBS_RS09375

7. UDPglucose 4-Epimerase (UDPG4E), EC 5.1.3.2
   UDPglucose <-> UDP-D-galactose(2-)  (cytosol)
   Genes: GBS_RS09950

8. UDPglucose-Hexose-1-Phosphate Uridylyltransferase (UGLT), EC 2.7.7.12
   D-galactopyranose 1-phosphate + UDPglucose <-> D-Glucose 1-phosphate + UDP-D-galactose(2-)  (cytosol)

9. UTP-Glucose-1-Phosphate Uridylyltransferase (GALU), EC 2.7.7.9
   D-Glucose 1-phosphate + H+ + UTP <-> Diphosphate + UDPglucose  (cytosol)
   Genes: GBS_RS02600 or galU